Lysine biosynthesis in Rickettsia typhi str. B9991CWPP
Subsystem of Path2Models BMID000000141485, a genome-scale metabolic model of Rickettsia typhi str. B9991CWPP. It holds 11 reactions and 10 genes.
The model assigns no subsystems; reactions are grouped by the KEGG pathway of their KEGG reaction, so a group may be only a fragment of its pathway. Arrows are two-way because the pipeline did not curate directions.

- ATP + L-aspartate(1-) <-> 4-phosphonato-L-aspartic acid(2-) + ADP in the intracellular. ATP:L-aspartate 4-phosphotransferase (EC 2.7.2.4), encoded by RTB9991CWPP_03550.
- H(+) + 4-phosphonato-L-aspartic acid(2-) + NADPH <-> L-aspartate 4-semialdehyde + NADP(+) + phosphate in the intracellular. L-Aspartate-4-semialdehyde:NADP+ oxidoreductase (phosphorylating) (EC 1.2.1.11), encoded by RTB9991CWPP_01500.
- pyruvate + L-aspartate 4-semialdehyde <-> H(+) + H2O + (4S)-4-hydroxy-2,3,4,5-tetrahydro-(2S)-dipicolinate in the intracellular. L-aspartate-4-semialdehyde hydro-lyase [adding pyruvate and cyclizing; (2S,4S)-4-hydroxy-2,3,4,5-tetrahydrodipicolinate-forming] (EC 4.3.3.-, 4.3.3.7), encoded by RTB9991CWPP_02055.
- H(+) + NADPH + (S)-2,3-dihydrodipicolinate <-> (S)-2,3,4,5-tetrahydrodipicolinate(2-) + NADP(+) in the intracellular. 2,3,4,5-Tetrahydrodipicolinate:NADP+ oxidoreductase (EC 1.3.1.26), encoded by RTB9991CWPP_00675.
- H(+) + NADH(2-) + (S)-2,3-dihydrodipicolinate <-> (S)-2,3,4,5-tetrahydrodipicolinate(2-) + NAD(+) in the intracellular. 2,3,4,5-Tetrahydrodipicolinate:NAD+ oxidoreductase (EC 1.3.1.26), encoded by RTB9991CWPP_00675.
- H2O + (S)-2,3,4,5-tetrahydrodipicolinate(2-) + succinyl-CoA(5-) <-> CoA + L-2-succinylamino-6-oxoheptanedioate(3-) in the intracellular. Succinyl-CoA:2,3,4,5-tetrahydropyridine-2,6-dicarboxylate N-succinyltransferase (EC 2.3.1.117), encoded by RTB9991CWPP_00905.
- H(+) + UDP-N-acetylmuramoyl-L-alanyl-D-glutamyl-6-carboxy-L-lysyl-D-alanyl-D-alanine + ADP + phosphate <-> UDP-N-acetylmuramoyl-L-alanyl-D-gamma-glutamyl-meso-2,6-diaminoheptanedioate(4-) + ATP + D-alanyl-D-alanine in the intracellular. UDP-N-acetylmuramoyl-L-alanyl-D-glutamyl-meso-2,6-diaminoheptanedioate:D-alanyl-D-alanine ligase(ADP-forming) (EC 6.3.2.10, 6.3.2.15), encoded by RTB9991CWPP_02815.
- H(+) + UDP-N-acetylmuramoyl-L-alanyl-D-gamma-glutamyl-meso-2,6-diaminoheptanedioate(4-) + ADP + phosphate <-> ATP + meso-2,6-diaminopimelic acid dizwitterion + UDP-N-acetylmuramoyl-L-alanyl-D-glutamate(4-) in the intracellular. UDP-N-acetylmuramoyl-L-alanyl-D-glutamate:(L)-meso-2,6-diaminoheptanedioate gamma-ligase (ADP-forming) (EC 6.3.2.13), encoded by RTB9991CWPP_02820.
- (2S,6S)-2,6-diaminopimelic acid dizwitterion <-> meso-2,6-diaminopimelic acid dizwitterion in the intracellular. LL-2,6-Diaminoheptanedioate 2-epimerase (EC 5.1.1.7), encoded by RTB9991CWPP_01985.
- succinate(2-) + (2S,6S)-2,6-diaminopimelic acid dizwitterion <-> N-(3-carboxylatopropionyl)-LL-2,6-diaminopimelate(2-) + H2O in the intracellular. N-Succinyl-LL-2,6-diaminoheptanedioate amidohydrolase (EC 3.5.1.18), encoded by RTB9991CWPP_04150.
- H2O + but-1-ene-1,2,4-tricarboxylate <-> (2R)-homocitrate in the intracellular. 2-Hydroxybutane-1,2,4-tricarboxylate hydro-lyase (EC 4.2.1.114, 4.2.1.36, 4.2.1.79), encoded by RTB9991CWPP_03780.

Genes: RTB9991CWPP_03550, RTB9991CWPP_01500, RTB9991CWPP_02815, RTB9991CWPP_02055, RTB9991CWPP_00675, RTB9991CWPP_00905, RTB9991CWPP_04150, RTB9991CWPP_01985, RTB9991CWPP_02820, RTB9991CWPP_03780